Bacteroides_caccae (ChildrenGutMicrobialGEMs): Reactions with no subsystem (part 1 of 2)
Organism: Bacteroides caccae
399 reactions.

- H+ + H2O + met-L-ala-L <=> L-Methionine + L-Alanine in the cytosol. aminopeptidase, no gene assigned.
- H2O + ala-L-Thr-L <=> L-Threonine + L-Alanine in the cytosol. aminopeptidase, no gene assigned.
- H2O + N-Acetylmuramoyl-Ala <=> L-Alanine + N-Acetyl-D-muramoate in the cytosol. N-Acetylmuramoyl-Ala amidohydrolase (EC 3.5.1.28), no gene assigned.
- H2O + ala-L-glu-L <=> L-Alanine + L-Glutamate in the cytosol. aminopeptidase, no gene assigned.
- H2O + gly-glu-L <=> Glycine + L-Glutamate in the cytosol. aminopeptidase, no gene assigned.
- 2-Oxoglutarate + 4-Hydroxy-L-glutamate <=> L-Glutamate + 4-Hydroxy-2-oxoglutarate in the cytosol. 4-Hydroxy-L-glutamate:2-oxoglutarate aminotransferase (EC 2.6.1.1), no gene assigned.
- ATP + L-Glutamate + 10-Formyltetrahydrofolate => H+ + ADP + Phosphate + 10-Formyl-THF-L-glutamate in the cytosol. 10-Formyltetrahydrofolate:L-glutamate ligase (ADP-forming) (EC 6.3.2.12), no gene assigned.
- 0.211073 L-Threonine + 0.50987 Glycine + 40.1102 ATP + 0.0134261 dCTP + 0.00309647 CoA + 0.246697 L-Arginine + 0.0186179 TTP + 0.127801 L-Methionine + 35.5403 H2O + 0.427934 L-Alanine + 0.00309647 ACP + 0.00309647 NADP + 0.00309647 Pyridoxal phosphate + 0.00309647 Mg + 0.00309647 Menaquinone 8 + 0.135407 GTP + 0.00309647 NAD + 0.00309647 Riboflavin + 0.0134261 dGTP + 0.200831 L-Aspartate + 0.285438 L-Lysine + 0.219088 L-Glutamate + 0.010648 Dianteisoheptadecanoylphosphatidylglycerol + 0.00309647 Spermidine + 0.179456 L-Serine + 0.0841036 CTP + 0.184355 L-Proline + 0.0250106 Bactoprenyl diphosphate + 0.0250106 Peptidoglycan polymer (n subunits) + 0.0761465 L-Cysteine + 0.00309647 Ubiquinone-8 + 0.219088 L-Glutamine + 0.0186179 dATP + 0.00309647 GSH + 0.375389 L-Leucine + 0.120677 L-Tyrosine + 0.00309647 Sulfate + 0.00309647 Tetrahydrofolate + 0.00309647 K+ + Protein biosynthesis + 0.00309647 5-Methyltetrahydrofolate + 0.0908319 UTP + 0.00309647 10-Formyltetrahydrofolate + DNA replication + 0.00309647 FAD + 0.200831 L-Asparagine + 0.010648 Isoheptadecanoylcardiolipin (B. subtilis) + 0.010648 Diisoheptadecanoylphosphatidylglycerol + 0.010648 Anteisoheptadecanoylcardiolipin (B. subtilis) + 0.0472019 L-Tryptophan + 0.00309647 TPP + RNA transcription + 0.241799 L-Isoleucine + 0.154519 L-Phenylalanine + 0.010648 Dianteisoheptadecanoylphosphatidylethanolamine + 0.00309647 2-Demethylmenaquinone 8 + 0.00309647 S-Adenosyl-L-methionine + 0.0792636 L-Histidine + 0.00309647 Fe2+ + 0.00309647 fe3 + 0.00309647 Cl- + 0.00309647 Mn2+ + 0.010648 Diisoheptadecanoylphosphatidylethanolamine + 0.010648 phosphatidylethanolamine dioctadecanoyl + 0.00309647 Zn2+ + 0.352233 L-Valine + 0.00309647 Cu2+ + 0.00309647 Co2+ + 0.010648 Stearoylcardiolipin (B. subtilis) + 0.010648 Phosphatidylglycerol dioctadecanoyl + 0.0250106 core oligosaccharide lipid A + 0.00309647 Siroheme + 0.00309647 Putrescine + 0.00309647 Ca2+ + 0.00309647 Calomide + 0.00309647 Heme => 40 H+ + 40 ADP + 0.484606 PPi + 39.9969 Phosphate + 0.0250106 Peptidoglycan polymer (n-1 subunits) + 0.00309647 Dimethylbenzimidazole + 0.00309647 Cobinamide + 0.00309647 apo-ACP + Biomass in the cytosol. GramNegativeBiomass auto biomass, no gene assigned.
- Peptidoglycan polymer (n-1 subunits) + Undecaprenyl-diphospho-N-acetylmuramoyl--N-acetylglucosamine-L-ala-D-glu-meso-2-6-diaminopimeloyl-D-ala-D-ala <=> Bactoprenyl diphosphate + Peptidoglycan polymer (n subunits) in the cytosol. Peptidoglycan subunit synthesis, no gene assigned.
- H2O + gly-asp-L <=> Glycine + L-Aspartate in the cytosol. aminopeptidase (EC 3.4.13.18), no gene assigned.
- H2O + Gly-Cys <=> Glycine + L-Cysteine in the cytosol. Gly-Cys aminopeptidase (EC 3.4.11.2), no gene assigned.
- H2O + gly-asn-L <=> Glycine + L-Asparagine in the cytosol. aminopeptidase, no gene assigned.
- H2O + Gly-Leu <=> Glycine + L-Leucine in the cytosol. Gly-Leu aminopeptidase (EC 3.4.11.2), no gene assigned.
- H2O + L-alanylglycine <=> Glycine + L-Alanine in the cytosol. aminopeptidase (EC 3.4.13.18), no gene assigned.
- H2O + Gly-Gln <=> Glycine + L-Glutamine in the cytosol. aminopeptidase (EC 3.4.13.18), no gene assigned.
- H2O + Gly-Phe <=> Glycine + L-Phenylalanine in the cytosol. Gly-Phe aminopeptidase (EC 3.4.11.2), no gene assigned.
- H2O + Gly-Tyr <=> Glycine + L-Tyrosine in the cytosol. Gly-Try aminopeptidase (EC 3.4.11.2), no gene assigned.
- H2O + Gly-Met <=> Glycine + L-Methionine in the cytosol. aminopeptidase (EC 3.4.13.18), no gene assigned.
- ATP + 1-deoxy-D-xylulose5-phosphate + L-Cysteine + L-Tyrosine => PPi + H2O + L-Alanine + CO2 + 4-Hydroxy-benzylalcohol + AMP + 4-Methyl-5--2-phosphoethyl-thiazole in the cytosol. thiazole phosphate synthesis, no gene assigned.
- H2O + ala-L-asp-L <=> L-Alanine + L-Aspartate in the cytosol. aminopeptidase (EC 3.4.13.18), no gene assigned.
- H2O + Ala-His <=> L-Alanine + L-Histidine in the cytosol. aminopeptidase (EC 3.4.13.18), no gene assigned.
- H2O + Ala-Gln <=> L-Alanine + L-Glutamine in the cytosol. aminopeptidase (EC 3.4.13.18), no gene assigned.
- Glyceraldehyde3-phosphate + L-Glutamine + D-Ribulose5-phosphate => 2 H+ + 3 H2O + Pyridoxal phosphate + Phosphate + L-Glutamate in the cytosol. rxn05144, encoded by unknown gene.
- 4-Hydroxy-benzylalcohol [cytosol] => 4-Hydroxy-benzylalcohol [extracellular]. transport of 4-hydroxybenzyl alcohol [extraorganism-cytosol](passive), encoded by unknown gene.
- H2O + LACT <=> D-Glucose + Galactose in the cytosol. Lactose galactohydrolase (EC 3.2.1.108), no gene assigned.
- Maltose + Amylotriose <=> D-Glucose + Maltotetraose in the cytosol. Amylomaltase (maltotriose) (EC 2.4.1.25), no gene assigned.
- Maltose + Maltohexaose <=> D-Glucose + Maltoheptaose in the cytosol. Amylomaltase (maltohexaose) (EC 2.4.1.25), no gene assigned.
- Maltose + Maltotetraose <=> D-Glucose + Maltopentaose in the cytosol. Amylomaltase (maltotetraose) (EC 2.4.1.25), no gene assigned.
- H2O + alpha-Methyl-D-glucoside <=> D-Glucose + Methanol in the cytosol. beta-glucosidase (methyl-alpha-D-glucoside) (EC 3.2.1.21), no gene assigned.
- D-Glucose <=> D-Fructose in the cytosol. xylose isomerase (EC 5.3.1.5), no gene assigned.
- ATP + D-Fructose <=> ADP + D-fructose-6-phosphate in the cytosol. ATP:D-fructose 6-phosphotransferase (EC 2.7.1.1), no gene assigned.
- D-glucose-6-phosphate <=> D-fructose-6-phosphate in the cytosol. D-Glucose-6-phosphate ketol-isomerase (EC 5.3.1.9), no gene assigned.
- D-mannose-6-phosphate <=> D-fructose-6-phosphate in the cytosol. D-Mannose-6-phosphate ketol-isomerase (EC 5.3.1.8), no gene assigned.
- Maltose + Maltopentaose <=> D-Glucose + Maltohexaose in the cytosol. Amylomaltase (maltopentaose) (EC 2.4.1.25), no gene assigned.
- H2O + beta-Methylglucoside <=> D-Glucose + Methanol in the cytosol. beta-glucosidase (EC 3.2.1.21), no gene assigned.
- Isopentadecanoyllipoteichoic acid (n=24), linked, unsubstituted + 24 UDP-glucose <=> Isopentadecanoyllipoteichoic acid (n=24), linked, glucose substituted + 24 UDP in the cytosol. isopentadecanoyl-lipoteichoic acid synthesis (n=24), linked, glucose substituted (EC 2.4.1.52), no gene assigned.
- H+ + NADH + 10-methyl-trans-undec-2-enoyl-ACP => NAD + 10-methyl-undecanoyl-ACP in the cytosol. 10-methyl-trans-undec-2-enoyl-ACP:NAD+ oxidoreductase (A-specific) (EC 1.3.1.0), no gene assigned.
- H+ + 10-methyl-undecanoyl-ACP + Malonyl-acyl-carrierprotein- => ACP + CO2 + 12-methyl-3-oxo-tridecanoyl-ACP in the cytosol. 10-methyl-undecanoyl-ACP:malonyl-[acyl-carrier-protein] C-acyltransferase (decarboxylating) (EC 2.3.1.0), no gene assigned.
- ACP + Isobutyryl-CoA <=> CoA + isobutyryl-ACP in the cytosol. 2-methylpropionyl-CoA:[acyl-carrier-protein] transferase (EC 2.3.1.0), no gene assigned.
- H+ + isobutyryl-ACP + Malonyl-acyl-carrierprotein- => ACP + CO2 + 4-methyl-3-oxo-pentanoyl-ACP in the cytosol. 2-methylpropionyl-ACP:malonyl-[acyl-carrier-protein] C-acyltransferase (decarboxylating) (EC 2.3.1.0), no gene assigned.
- CoA + hexadecanoyl-acp <=> ACP + Palmitoyl-CoA in the cytosol. hexadecanoyl-ACP:[acyl-carrier-protein] transferase (EC 2.3.1.2), no gene assigned.
- Palmitoyl-CoA + 1-hexadecanoyl-sn-glycerol 3-phosphate => CoA + 1,2-dihexadecanoyl-sn-glycerol 3-phosphate in the cytosol. palmitoyl-1-acylglycerol-3-phosphate O-acyltransferase (EC 2.3.1.51), no gene assigned.
- CTP + 1,2-dihexadecanoyl-sn-glycerol 3-phosphate <=> PPi + CDP-1,2-dihexadecanoylglycerol in the cytosol. CDP-diacylglycerol synthetase (n-C16:0) (EC 2.7.7.41), no gene assigned.
- L-Serine + CDP-1,2-dihexadecanoylglycerol => H+ + CMP + phosphatidylserine dihexadecanoyl in the cytosol. Phosphatidylserine syntase (n-C16:0) (EC 2.7.8.8), no gene assigned.
- 2 H+ + phosphatidylserine dihexadecanoyl <=> CO2 + phosphatidylethanolamine dihexadecanoyl in the cytosol. Phosphatidylserine decarboxylase (n-C16:0) (EC 4.1.1.65), no gene assigned.
- Glycerol-3-phosphate + CDP-1,2-dihexadecanoylglycerol <=> CMP + Phosphatidylglycerophosphate dihexadecanoyl in the cytosol. Phosphatidylglycerol synthase (n-C16:0) (EC 2.7.8.5), no gene assigned.
- H2O + Phosphatidylglycerophosphate dihexadecanoyl => H+ + Phosphate + Phosphatidylglycerol dihexadecanoyl in the cytosol. phosphatidylglycerol phosphate phosphatase (n-C16:0) (EC 3.1.3.27), no gene assigned.
- 2 Phosphatidylglycerol dihexadecanoyl <=> Glycerol + Palmitoylcardiolipin (B. subtilis) in the cytosol. palmitoyl-cardiolipin synthase, no gene assigned.
- 2 Diisopentadecanoylphosphatidylglycerol <=> Isopentadecanoylcardiolipin (B. subtilis) + Glycerol in the cytosol. isopentadecanoyl-cardiolipin synthase, no gene assigned.
- 2 Diisoheptadecanoylphosphatidylglycerol <=> Glycerol + Isoheptadecanoylcardiolipin (B. subtilis) in the cytosol. isoheptadecanoyl-cardiolipin synthase, no gene assigned.
- 2 Dianteisoheptadecanoylphosphatidylglycerol <=> Glycerol + Anteisoheptadecanoylcardiolipin (B. subtilis) in the cytosol. anteisoheptadecanoyl-cardiolipin synthase, no gene assigned.
- 2 Dianteisopentadecanoylphosphatidylglycerol <=> Glycerol + Anteisopentadecanoylcardiolipin (B. subtilis) in the cytosol. anteisopentadecanoyl-cardiolipin synthase, no gene assigned.
- 2 Phosphatidylglycerol ditetradecanoyl <=> Glycerol + Myristoylcardiolipin (B. subtilis) in the cytosol. myristoyl-cardiolipin synthase, no gene assigned.
- 2 Diisohexadecanoylphosphatidylglycerol <=> Glycerol + Isohexadecanoylcardiolipin (B. subtilis) in the cytosol. isohexadecanoyl-cardiolipin synthase, no gene assigned.
- 2 Diisotetradecanoylphosphatidylglycerol <=> Glycerol + Isotetradecanoylcardiolipin (B. subtilis) in the cytosol. isotetradecanoyl-cardiolipin synthase, no gene assigned.
- 2 Phosphatidylglycerol dioctadecanoyl <=> Glycerol + Stearoylcardiolipin (B. subtilis) in the cytosol. stearoyl-cardiolipin synthase, no gene assigned.
- CoA + 13-methyl-tetra-decanoyl-ACP <=> ACP + fa3coa in the cytosol. 13-methyl-tetra-decanoyl-ACP:[acyl-carrier-protein] transferase (EC 2.3.1.0), no gene assigned.
- fa3coa + 1-isopentadecanoyl-sn-glycerol 3-phosphate => CoA + 1,2-diisopentadecanoyl-sn-glycerol 3-phosphate in the cytosol. isopentadecanoyl-1-acylglycerol-3-phosphate O-acyltransferase (EC 2.3.1.51), no gene assigned.
- CTP + 1,2-diisopentadecanoyl-sn-glycerol 3-phosphate <=> PPi + CDP-1,2-diisopentadecanoylglycerol in the cytosol. isopentadecanoyl-phosphatidate cytidylyltransferase (EC 2.7.7.41), no gene assigned.
- L-Serine + CDP-1,2-diisopentadecanoylglycerol => H+ + CMP + Diisopentadecanoylphosphatidylserine in the cytosol. isopentadecanoyl-CDPdiacylglycerol-serine O-phosphatidyltransferase (EC 2.7.8.8), no gene assigned.
- 2 H+ + Diisopentadecanoylphosphatidylserine <=> CO2 + Diisopentadecanoylphosphatidylethanolamine in the cytosol. isopentadecanoyl-phosphatidylserine decarboxylase (EC 4.1.1.65), no gene assigned.
- Glycerol-3-phosphate + CDP-1,2-diisopentadecanoylglycerol <=> CMP + Diisopentadecanoylphosphatidylglycerophosphate in the cytosol. isopentadecanoyl-CDPdiacylglycerol:sn-glycerol-3-phosphate 3-phosphatidyltransferase (EC 2.7.8.5), no gene assigned.
- H2O + Diisopentadecanoylphosphatidylglycerophosphate => H+ + Phosphate + Diisopentadecanoylphosphatidylglycerol in the cytosol. isopentadecanoyl-Phosphatidylglycerophosphate phosphohydrolase (EC 3.1.3.27), no gene assigned.
- CoA + 14-methyl-hexa-decanoyl-ACP <=> fa12coa + ACP in the cytosol. 14-methyl-hexa-decanoyl-ACP:[acyl-carrier-protein] transferase (EC 2.3.1.0), no gene assigned.
- 1-anteisoheptadecanoyl-sn-glycerol 3-phosphate + fa12coa => 1,2-dianteisoheptadecanoyl-sn-glycerol 3-phosphate + CoA in the cytosol. anteisoheptadecanoyl-1-acylglycerol-3-phosphate O-acyltransferase (EC 2.3.1.51), no gene assigned.
- 1,2-dianteisoheptadecanoyl-sn-glycerol 3-phosphate + CTP <=> PPi + CDP-1,2-dianteisoheptadecanoylglycerol in the cytosol. anteisoheptadecanoyl-phosphatidate cytidylyltransferase (EC 2.7.7.41), no gene assigned.
- L-Serine + CDP-1,2-dianteisoheptadecanoylglycerol => H+ + CMP + Dianteisoheptadecanoylphosphatidylserine in the cytosol. anteisoheptadecanoyl-CDPdiacylglycerol-serine O-phosphatidyltransferase (EC 2.7.8.8), no gene assigned.
- 2 H+ + Dianteisoheptadecanoylphosphatidylserine <=> CO2 + Dianteisoheptadecanoylphosphatidylethanolamine in the cytosol. anteisoheptadecanoyl-phosphatidylserine decarboxylase (EC 4.1.1.65), no gene assigned.
- Glycerol-3-phosphate + CDP-1,2-dianteisoheptadecanoylglycerol <=> CMP + Dianteisoheptadecanoylphosphatidylglycerophosphate in the cytosol. anteisoheptadecanoyl-CDPdiacylglycerol:sn-glycerol-3-phosphate 3-phosphatidyltransferase (EC 2.7.8.5), no gene assigned.
- H2O + Dianteisoheptadecanoylphosphatidylglycerophosphate => H+ + Phosphate + Dianteisoheptadecanoylphosphatidylglycerol in the cytosol. anteisoheptadecanoyl-Phosphatidylglycerophosphate phosphohydrolase (EC 3.1.3.27), no gene assigned.
- fa12coa + Glycerol-3-phosphate => 1-anteisoheptadecanoyl-sn-glycerol 3-phosphate + CoA in the cytosol. anteisoheptadecanoyl-glycerol-3-phosphate O-acyltransferase (EC 2.3.1.15), encoded by unknown gene.
- CoA + Octodecanoyl-ACP <=> ACP + strcoa in the cytosol. stearyl-ACP:[acyl-carrier-protein] transferase (EC 2.3.1.3), no gene assigned.
- strcoa + 1-octadecanoyl-sn-glycerol 3-phosphate => CoA + 1,2-dioctadecanoyl-sn-glycerol 3-phosphate in the cytosol. stearoyl-1-acylglycerol-3-phosphate O-acyltransferase (EC 2.3.1.51), no gene assigned.
- CTP + 1,2-dioctadecanoyl-sn-glycerol 3-phosphate <=> PPi + CDP-1,2-dioctadecanoylglycerol in the cytosol. CDP-diacylglycerol synthetase (n-C18:0) (EC 2.7.7.41), no gene assigned.
- L-Serine + CDP-1,2-dioctadecanoylglycerol => H+ + CMP + phosphatidylserine dioctadecanoyl in the cytosol. Phosphatidylserine syntase (n-C18:0) (EC 2.7.8.8), no gene assigned.
- 2 H+ + phosphatidylserine dioctadecanoyl <=> CO2 + phosphatidylethanolamine dioctadecanoyl in the cytosol. Phosphatidylserine decarboxylase (n-C18:0) (EC 4.1.1.65), no gene assigned.
- Glycerol-3-phosphate + CDP-1,2-dioctadecanoylglycerol <=> CMP + Phosphatidylglycerophosphate dioctadecanoyl in the cytosol. Phosphatidylglycerol synthase (n-C18:0) (EC 2.7.8.5), no gene assigned.
- H2O + Phosphatidylglycerophosphate dioctadecanoyl => H+ + Phosphate + Phosphatidylglycerol dioctadecanoyl in the cytosol. phosphatidylglycerol phosphate phosphatase (n-C18:0) (EC 3.1.3.27), no gene assigned.
- ACP + Isovaleryl-CoA <=> CoA + isovaleryl-ACP in the cytosol. 3-methylbutanoyl-CoA:[acyl-carrier-protein] transferase (EC 2.3.1.0), no gene assigned.
- H+ + Malonyl-acyl-carrierprotein- + isovaleryl-ACP => ACP + CO2 + 5-methyl-3-oxo-hexanoyl-ACP in the cytosol. 3-methylbutanoyl-ACP:malonyl-[acyl-carrier-protein] C-acyltransferase (decarboxylating) (EC 2.3.1.0), no gene assigned.
- CoA + 14-methyl-pentadecanoyl-ACP <=> ACP + fa6coa in the cytosol. 14-methyl-pentadecanoyl-ACP:[acyl-carrier-protein] transferase (EC 2.3.1.0), no gene assigned.
- 1-isohexadecanoyl-sn-glycerol 3-phosphate + fa6coa => CoA + 1,2-diisohexadecanoyl-sn-glycerol 3-phosphate in the cytosol. isohexadecanoyl-1-acylglycerol-3-phosphate O-acyltransferase (EC 2.3.1.51), no gene assigned.
- 1,2-diisohexadecanoyl-sn-glycerol 3-phosphate + CTP <=> PPi + CDP-1,2-diisohexadecanoylglycerol in the cytosol. isohexadecanoyl-phosphatidate cytidylyltransferase (EC 2.7.7.41), no gene assigned.
- CDP-1,2-diisohexadecanoylglycerol + Glycerol-3-phosphate <=> CMP + Diisohexadecanoylphosphatidylglycerophosphate in the cytosol. isohexadecanoyl-CDPdiacylglycerol:sn-glycerol-3-phosphate 3-phosphatidyltransferase (EC 2.7.8.5), no gene assigned.
- H2O + Diisohexadecanoylphosphatidylglycerophosphate => H+ + Phosphate + Diisohexadecanoylphosphatidylglycerol in the cytosol. isohexadecanoyl-Phosphatidylglycerophosphate phosphohydrolase (EC 3.1.3.27), no gene assigned.
- L-Serine + CDP-1,2-diisohexadecanoylglycerol => H+ + CMP + Diisohexadecanoylphosphatidylserine in the cytosol. isohexadecanoyl-CDPdiacylglycerol-serine O-phosphatidyltransferase (EC 2.7.8.8), no gene assigned.
- 2 H+ + Diisohexadecanoylphosphatidylserine <=> CO2 + Diisohexadecanoylphosphatidylethanolamine in the cytosol. isohexadecanoyl-phosphatidylserine decarboxylase (EC 4.1.1.65), no gene assigned.
- CoA + 12-methyl-tridecanoyl-ACP <=> ACP + fa1coa in the cytosol. 12-methyl-tridecanoyl-ACP:[acyl-carrier-protein] transferase (EC 2.3.1.0), no gene assigned.
- fa1coa + 1-isotetradecanoyl-sn-glycerol 3-phosphate => CoA + 1,2-diisotetradecanoyl-sn-glycerol 3-phosphate in the cytosol. isotetradecanoyl-1-acylglycerol-3-phosphate O-acyltransferase (EC 2.3.1.51), no gene assigned.
- CTP + 1,2-diisotetradecanoyl-sn-glycerol 3-phosphate <=> PPi + CDP-1,2-diisotetradecanoylglycerol in the cytosol. isotetradecanoyl-phosphatidate cytidylyltransferase (EC 2.7.7.41), no gene assigned.
- Glycerol-3-phosphate + CDP-1,2-diisotetradecanoylglycerol <=> CMP + Diisotetradecanoylphosphatidylglycerophosphate in the cytosol. isotetradecanoyl-CDPdiacylglycerol:sn-glycerol-3-phosphate 3-phosphatidyltransferase (EC 2.7.8.5), no gene assigned.
- H2O + Diisotetradecanoylphosphatidylglycerophosphate => H+ + Phosphate + Diisotetradecanoylphosphatidylglycerol in the cytosol. isotetradecanoyl-Phosphatidylglycerophosphate phosphohydrolase (EC 3.1.3.27), no gene assigned.
- L-Serine + CDP-1,2-diisotetradecanoylglycerol => H+ + CMP + Diisotetradecanoylphosphatidylserine in the cytosol. isotetradecanoyl-CDPdiacylglycerol-serine O-phosphatidyltransferase (EC 2.7.8.8), no gene assigned.
- 2 H+ + Diisotetradecanoylphosphatidylserine <=> CO2 + Diisotetradecanoylphosphatidylethanolamine in the cytosol. isotetradecanoyl-phosphatidylserine decarboxylase (EC 4.1.1.65), no gene assigned.
- CoA + 12-methyl-tetra-decanoyl-ACP <=> ACP + fa4coa in the cytosol. 12-methyl-tetra-decanoyl-ACP:[acyl-carrier-protein] transferase (EC 2.3.1.0), no gene assigned.
- fa4coa + 1-anteisopentadecanoyl-sn-glycerol 3-phosphate => CoA + 1,2-dianteisopentadecanoyl-sn-glycerol 3-phosphate in the cytosol. anteisopentadecanoyl-1-acylglycerol-3-phosphate O-acyltransferase (EC 2.3.1.51), no gene assigned.
- CTP + 1,2-dianteisopentadecanoyl-sn-glycerol 3-phosphate <=> PPi + CDP-1,2-dianteisopentadecanoylglycerol in the cytosol. anteisopentadecanoyl-phosphatidate cytidylyltransferase (EC 2.7.7.41), no gene assigned.
- L-Serine + CDP-1,2-dianteisopentadecanoylglycerol => H+ + CMP + Dianteisopentadecanoylphosphatidylserine in the cytosol. anteisopentadecanoyl-CDPdiacylglycerol-serine O-phosphatidyltransferase (EC 2.7.8.8), no gene assigned.
- 2 H+ + Dianteisopentadecanoylphosphatidylserine <=> CO2 + Dianteisopentadecanoylphosphatidylethanolamine in the cytosol. anteisopentadecanoyl-phosphatidylserine decarboxylase (EC 4.1.1.65), no gene assigned.
- CDP-1,2-dianteisopentadecanoylglycerol + Glycerol-3-phosphate <=> CMP + Dianteisopentadecanoylphosphatidylglycerophosphate in the cytosol. anteisopentadecanoyl-CDPdiacylglycerol:sn-glycerol-3-phosphate 3-phosphatidyltransferase (EC 2.7.8.5), no gene assigned.
- H2O + Dianteisopentadecanoylphosphatidylglycerophosphate => H+ + Phosphate + Dianteisopentadecanoylphosphatidylglycerol in the cytosol. anteisopentadecanoyl-Phosphatidylglycerophosphate phosphohydrolase (EC 3.1.3.27), no gene assigned.
- ACP + 2-Methylbutyryl-CoA <=> CoA + 2-methylbutyryl-ACP in the cytosol. 2-methylbutanoyl-CoA:[acyl-carrier-protein] transferase (EC 2.3.1.0), no gene assigned.
- H+ + Malonyl-acyl-carrierprotein- + 2-methylbutyryl-ACP => ACP + CO2 + 4-methyl-3-oxo-hexanoyl-ACP in the cytosol. 4-methyl-3-oxo-hexanoyl-ACP:malonyl-[acyl-carrier-protein] C-acyltransferase (decarboxylating) (EC 2.3.1.0), no gene assigned.
- CoA + Myristoyl-ACP <=> ACP + Myristoyl-CoA in the cytosol. tetradecanoyl-ACP:[acyl-carrier-protein] transferase (EC 2.3.1.1), no gene assigned.
- 1-tetradecanoyl-sn-glycerol 3-phosphate + Myristoyl-CoA => CoA + 1,2-ditetradecanoyl-sn-glycerol 3-phosphate in the cytosol. myristoyl-1-acylglycerol-3-phosphate O-acyltransferase (EC 2.3.1.51), no gene assigned.
- CTP + 1,2-ditetradecanoyl-sn-glycerol 3-phosphate <=> PPi + CDP-1,2-ditetradecanoylglycerol in the cytosol. CDP-diacylglycerol synthetase (n-C14:0) (EC 2.7.7.41), no gene assigned.
- L-Serine + CDP-1,2-ditetradecanoylglycerol => H+ + CMP + phosphatidylserine ditetradecanoyl in the cytosol. Phosphatidylserine syntase (n-C14:0) (EC 2.7.8.8), no gene assigned.
- 2 H+ + phosphatidylserine ditetradecanoyl <=> CO2 + phosphatidylethanolamine ditetradecanoyl in the cytosol. Phosphatidylserine decarboxylase (n-C14:0) (EC 4.1.1.65), no gene assigned.
- Glycerol-3-phosphate + CDP-1,2-ditetradecanoylglycerol <=> CMP + Phosphatidylglycerophosphate ditetradecanoyl in the cytosol. Phosphatidylglycerol synthase (n-C14:0) (EC 2.7.8.5), no gene assigned.
- H2O + Phosphatidylglycerophosphate ditetradecanoyl => H+ + Phosphate + Phosphatidylglycerol ditetradecanoyl in the cytosol. phosphatidylglycerol phosphate phosphatase (n-C14:0) (EC 3.1.3.27), no gene assigned.
- CoA + 15-methyl-hexa-decanoyl-ACP <=> ACP + fa11coa in the cytosol. 15-methyl-hexa-decanoyl-ACP:[acyl-carrier-protein] transferase (EC 2.3.1.0), no gene assigned.
- fa11coa + 1-isoheptadecanoyl-sn-glycerol 3-phosphate => CoA + 1,2-diisoheptadecanoyl-sn-glycerol 3-phosphate in the cytosol. isoheptadecanoyl-1-acylglycerol-3-phosphate O-acyltransferase (EC 2.3.1.51), no gene assigned.
- CTP + 1,2-diisoheptadecanoyl-sn-glycerol 3-phosphate <=> PPi + CDP-1,2-diisoheptadecanoylglycerol in the cytosol. isoheptadecanoyl-phosphatidate cytidylyltransferase (EC 2.7.7.41), no gene assigned.
- CDP-1,2-diisoheptadecanoylglycerol + Glycerol-3-phosphate <=> CMP + Diisoheptadecanoylphosphatidylglycerophosphate in the cytosol. isoheptadecanoyl-CDPdiacylglycerol:sn-glycerol-3-phosphate 3-phosphatidyltransferase (EC 2.7.8.5), no gene assigned.
- H2O + Diisoheptadecanoylphosphatidylglycerophosphate => H+ + Phosphate + Diisoheptadecanoylphosphatidylglycerol in the cytosol. isoheptadecanoyl-Phosphatidylglycerophosphate phosphohydrolase (EC 3.1.3.27), no gene assigned.
- L-Serine + CDP-1,2-diisoheptadecanoylglycerol => H+ + CMP + Diisoheptadecanoylphosphatidylserine in the cytosol. isoheptadecanoyl-CDPdiacylglycerol-serine O-phosphatidyltransferase (EC 2.7.8.8), no gene assigned.
- 2 H+ + Diisoheptadecanoylphosphatidylserine <=> CO2 + Diisoheptadecanoylphosphatidylethanolamine in the cytosol. isoheptadecanoyl-phosphatidylserine decarboxylase (EC 4.1.1.65), no gene assigned.
- Glycerol-3-phosphate + fa11coa => CoA + 1-isoheptadecanoyl-sn-glycerol 3-phosphate in the cytosol. isoheptadecanoyl-glycerol-3-phosphate O-acyltransferase (EC 2.3.1.15), encoded by unknown gene.
- H+ + ATP + ACP + ddca => PPi + AMP + Dodecanoyl-ACP in the cytosol. acyl-[acyl-carrier-protein] synthetase  (n-C12:0) (EC 6.2.1.20), encoded by unknown gene.
- Dodecanoyl-ACP + 1-dodecanoyl-sn-glycerol 3-phosphate => ACP + 1,2-didodecanoyl-sn-glycerol 3-phosphate in the cytosol. 1-tetradecanoyl-sn-glycerol 3-phosphate O-acyltransferase (n-C12:0) (EC 2.3.1.51), no gene assigned.
- CTP + 1,2-didodecanoyl-sn-glycerol 3-phosphate <=> PPi + CDP-1,2-didodecanoylglycerol in the cytosol. CDP-diacylglycerol synthetase (n-C12:0) (EC 2.7.7.41), no gene assigned.
- Glycerol-3-phosphate + CDP-1,2-didodecanoylglycerol <=> CMP + Phosphatidylglycerophosphate didodecanoyl in the cytosol. Phosphatidylglycerol synthase (n-C12:0) (EC 2.7.8.5), no gene assigned.
- H2O + Phosphatidylglycerophosphate didodecanoyl => H+ + Phosphate + Phosphatidylglycerol didodecanoyl in the cytosol. phosphatidylglycerol phosphate phosphatase (n-C14:0) (EC 3.1.3.27), no gene assigned.
- L-Serine + CDP-1,2-didodecanoylglycerol => H+ + CMP + phosphatidylserine didodecanoyl in the cytosol. Phosphatidylserine syntase (n-C12:0) (EC 2.7.8.8), no gene assigned.
- 2 H+ + phosphatidylserine didodecanoyl <=> CO2 + phosphatidylethanolamine didodecanoyl in the cytosol. Phosphatidylserine decarboxylase (n-C12:0) (EC 4.1.1.65), no gene assigned.
- H+ + NADPH + 4-methyl-3-oxo-hexanoyl-ACP <=> NADP + 4-methyl-3-hydroxy-hexanoyl-ACP in the cytosol. 4-methyl-3-oxo-hexanoyl-ACP:NADP+ oxidoreductase (EC 1.1.1.0), no gene assigned.
- 4-methyl-3-hydroxy-hexanoyl-ACP => H2O + 4-methyl-trans-hex-2-enoyl-ACP in the cytosol. 4-methyl-3-hydroxy-hexanoyl-ACP hydro-lyase (EC 4.2.1.0), encoded by unknown gene.
- H+ + NADH + 4-methyl-trans-hex-2-enoyl-ACP => NAD + 4-methyl-hexanoyl-ACP in the cytosol. 4-methyl-trans-hex-2-enoyl-ACP:NAD+ oxidoreductase (A-specific) (EC 1.3.1.0), no gene assigned.
- H+ + Malonyl-acyl-carrierprotein- + 4-methyl-hexanoyl-ACP => ACP + CO2 + 6-methyl-3-oxo-octanoyl-ACP in the cytosol. 4-methyl-hexanoyl-ACP:malonyl-[acyl-carrier-protein] C-acyltransferase (decarboxylating) (EC 2.3.1.0), no gene assigned.
- H+ + NADPH + 6-methyl-3-oxo-octanoyl-ACP <=> NADP + 6-methyl-3-hydroxy-octanoyl-ACP in the cytosol. 6-methyl-3-oxo-octanoyl-ACP:NADP+ oxidoreductase (EC 1.1.1.0), no gene assigned.
- 6-methyl-3-hydroxy-octanoyl-ACP => H2O + 6-methyl-trans-oct-2-enoyl-ACP in the cytosol. 6-methyl-3-hydroxy-octanoyl-ACP hydro-lyase (EC 4.2.1.0), encoded by unknown gene.
- H+ + NADH + 6-methyl-trans-oct-2-enoyl-ACP => NAD + 6-methyl-octanoyl-ACP in the cytosol. 6-methyl-trans-oct-2-enoyl-ACP:NAD+ oxidoreductase (A-specific) (EC 1.3.1.0), no gene assigned.
- H+ + Malonyl-acyl-carrierprotein- + 6-methyl-octanoyl-ACP => ACP + CO2 + 8-methyl-3-oxo-decanoyl-ACP in the cytosol. 6-methyl-octanoyl-ACP:malonyl-[acyl-carrier-protein] C-acyltransferase (decarboxylating) (EC 2.3.1.0), no gene assigned.
- H+ + NADPH + 8-methyl-3-oxo-decanoyl-ACP <=> NADP + 8-methyl-3-hydroxy-decanoyl-ACP in the cytosol. 8-methyl-3-oxo-decanoyl-ACP:NADP+ oxidoreductase (EC 1.1.1.0), no gene assigned.
- 8-methyl-3-hydroxy-decanoyl-ACP => H2O + 8-methyl-trans-dec-2-enoyl-ACP in the cytosol. 8-methyl-3-hydroxy-decanoyl-ACP hydro-lyase (EC 4.2.1.0), encoded by unknown gene.
- H+ + NADH + 8-methyl-trans-dec-2-enoyl-ACP => NAD + 8-methyl-decanoyl-ACP in the cytosol. 8-methyl-trans-dec-2-enoyl-ACP:NAD+ oxidoreductase (A-specific) (EC 1.3.1.0), no gene assigned.
- H+ + Malonyl-acyl-carrierprotein- + 8-methyl-decanoyl-ACP => ACP + CO2 + 10-methyl-3-oxo-dodecanoyl-ACP in the cytosol. 8-methyl-decanoyl-ACP:malonyl-[acyl-carrier-protein] C-acyltransferase (decarboxylating) (EC 2.3.1.0), no gene assigned.
- H+ + NADPH + 10-methyl-3-oxo-dodecanoyl-ACP <=> NADP + 10-methyl-3-hydroxy-dodecanoyl-ACP in the cytosol. 10-methyl-3-oxo-dodecanoyl-ACP:NADP+ oxidoreductase (EC 1.1.1.0), no gene assigned.
- 10-methyl-3-hydroxy-dodecanoyl-ACP => H2O + 10-methyl-trans-dodec-2-enoyl-ACP in the cytosol. 10-methyl-3-hydroxy-dodecanoyl-ACP hydro-lyase (EC 4.2.1.0), encoded by unknown gene.
- H+ + NADH + 10-methyl-trans-dodec-2-enoyl-ACP => NAD + 10-methyl-dodecanoyl-ACP in the cytosol. 10-methyl-trans-dodec-2-enoyl-ACP:NAD+ oxidoreductase (A-specific) (EC 1.3.1.0), no gene assigned.
- H+ + Malonyl-acyl-carrierprotein- + 10-methyl-dodecanoyl-ACP => ACP + CO2 + 12-methyl-3-oxo-tetra-decanoyl-ACP in the cytosol. 10-methyl-dodecanoyl-ACP:malonyl-[acyl-carrier-protein] C-acyltransferase (decarboxylating) (EC 2.3.1.0), no gene assigned.
- H+ + NADPH + 12-methyl-3-oxo-tetra-decanoyl-ACP <=> NADP + 12-methyl-3-hydroxy-tetra-decanoyl-ACP in the cytosol. 12-methyl-3-oxo-tetra-decanoyl-ACP:NADP+ oxidoreductase (EC 1.1.1.0), no gene assigned.
- 12-methyl-3-hydroxy-tetra-decanoyl-ACP => H2O + 12-methyl-trans-tetra-dec-2-enoyl-ACP in the cytosol. 12-methyl-3-hydroxy-tetra-decanoyl-ACP hydro-lyase (EC 4.2.1.0), encoded by unknown gene.
- H+ + NADH + 12-methyl-trans-tetra-dec-2-enoyl-ACP => NAD + 12-methyl-tetra-decanoyl-ACP in the cytosol. 12-methyl-trans-tetra-dec-2-enoyl-ACP:NAD+ oxidoreductase (A-specific) (EC 1.3.1.0), no gene assigned.
- H+ + Malonyl-acyl-carrierprotein- + 12-methyl-tetra-decanoyl-ACP => ACP + CO2 + 14-methyl-3-oxo-hexa-decanoyl-ACP in the cytosol. 12-methyl-tetra-decanoyl-ACP:malonyl-[acyl-carrier-protein] C-acyltransferase (decarboxylating) (EC 2.3.1.0), no gene assigned.
- H+ + NADPH + 14-methyl-3-oxo-hexa-decanoyl-ACP <=> NADP + 14-methyl-3-hydroxy-hexa-decanoyl-ACP in the cytosol. 14-methyl-3-oxo-hexa-decanoyl-ACP:NADP+ oxidoreductase (EC 1.1.1.0), no gene assigned.
- 14-methyl-3-hydroxy-hexa-decanoyl-ACP => H2O + 14-methyl-trans-hexa-dec-2-enoyl-ACP in the cytosol. 14-methyl-3-hydroxy-hexa-decanoyl-ACP hydro-lyase (EC 4.2.1.0), encoded by unknown gene.
- H+ + NADH + 14-methyl-trans-hexa-dec-2-enoyl-ACP => NAD + 14-methyl-hexa-decanoyl-ACP in the cytosol. 14-methyl-trans-hexa-dec-2-enoyl-ACP:NAD+ oxidoreductase (A-specific) (EC 1.3.1.0), no gene assigned.
- H+ + NADPH + 5-methyl-3-oxo-hexanoyl-ACP <=> NADP + 5-methyl-3-hydroxy-hexanoyl-ACP in the cytosol. 5-methyl-3-oxo-hexanoyl-ACP:NADP+ oxidoreductase (EC 1.1.1.0), no gene assigned.
- 5-methyl-3-hydroxy-hexanoyl-ACP => H2O + 5-methyl-trans-hex-2-enoyl-ACP in the cytosol. 5-methyl-3-hydroxy-hexanoyl-ACP hydro-lyase (EC 4.2.1.0), encoded by unknown gene.
- H+ + NADH + 5-methyl-trans-hex-2-enoyl-ACP => NAD + 5-methyl-hexanoyl-ACP in the cytosol. 5-methyl-trans-hex-2-enoyl-ACP:NAD+ oxidoreductase (A-specific) (EC 1.3.1.0), no gene assigned.
- H+ + Malonyl-acyl-carrierprotein- + 5-methyl-hexanoyl-ACP => ACP + CO2 + 7-methyl-3-oxo-octanoyl-ACP in the cytosol. 5-methyl-hexanoyl-ACP:malonyl-[acyl-carrier-protein] C-acyltransferase (decarboxylating) (EC 2.3.1.0), no gene assigned.
- H+ + NADPH + 7-methyl-3-oxo-octanoyl-ACP <=> NADP + 7-methyl-3-hydroxy-octanoyl-ACP in the cytosol. 7-methyl-3-oxo-octanoyl-ACP:NADP+ oxidoreductase (EC 1.1.1.0), no gene assigned.
- 7-methyl-3-hydroxy-octanoyl-ACP => H2O + 7-methyl-trans-oct-2-enoyl-ACP in the cytosol. 7-methyl-3-hydroxy-octanoyl-ACP hydro-lyase (EC 4.2.1.0), encoded by unknown gene.
- H+ + NADH + 7-methyl-trans-oct-2-enoyl-ACP => NAD + 7-methyl-octanoyl-ACP in the cytosol. 7-methyl-trans-oct-2-enoyl-ACP:NAD+ oxidoreductase (A-specific) (EC 1.3.1.0), no gene assigned.
- H+ + Malonyl-acyl-carrierprotein- + 7-methyl-octanoyl-ACP => ACP + CO2 + 9-methyl-3-oxo-decanoyl-ACP in the cytosol. 7-methyl-octanoyl-ACP:malonyl-[acyl-carrier-protein] C-acyltransferase (decarboxylating) (EC 2.3.1.0), no gene assigned.
- H+ + NADPH + 9-methyl-3-oxo-decanoyl-ACP <=> NADP + 9-methyl-3-hydroxy-decanoyl-ACP in the cytosol. 9-methyl-3-oxo-decanoyl-ACP:NADP+ oxidoreductase (EC 1.1.1.0), no gene assigned.
- 9-methyl-3-hydroxy-decanoyl-ACP => H2O + 9-methyl-trans-dec-2-enoyl-ACP in the cytosol. 9-methyl-3-hydroxy-decanoyl-ACP hydro-lyase (EC 4.2.1.0), encoded by unknown gene.
- H+ + NADH + 9-methyl-trans-dec-2-enoyl-ACP => NAD + 9-methyl-decanoyl-ACP in the cytosol. 9-methyl-trans-dec-2-enoyl-ACP:NAD+ oxidoreductase (A-specific) (EC 1.3.1.0), no gene assigned.
- H+ + Malonyl-acyl-carrierprotein- + 9-methyl-decanoyl-ACP => ACP + CO2 + 11-methyl-3-oxo-dodecanoyl-ACP in the cytosol. 9-methyl-decanoyl-ACP:malonyl-[acyl-carrier-protein] C-acyltransferase (decarboxylating) (EC 2.3.1.0), no gene assigned.
- H+ + NADPH + 11-methyl-3-oxo-dodecanoyl-ACP <=> NADP + 11-methyl-3-hydroxy-dodecanoyl-ACP in the cytosol. 11-methyl-3-oxo-dodecanoyl-ACP:NADP+ oxidoreductase (EC 1.1.1.0), no gene assigned.
- 11-methyl-3-hydroxy-dodecanoyl-ACP => H2O + 11-methyl-trans-dodec-2-enoyl-ACP in the cytosol. 11-methyl-3-hydroxy-dodecanoyl-ACP hydro-lyase (EC 4.2.1.0), encoded by unknown gene.
- H+ + NADH + 11-methyl-trans-dodec-2-enoyl-ACP => NAD + 11-methyl-dodecanoyl-ACP in the cytosol. 11-methyl-trans-dodec-2-enoyl-ACP:NAD+ oxidoreductase (A-specific) (EC 1.3.1.0), no gene assigned.
- H+ + Malonyl-acyl-carrierprotein- + 11-methyl-dodecanoyl-ACP => ACP + CO2 + 13-methyl-3-oxo-tetra-decanoyl-ACP in the cytosol. 11-methyl-dodecanoyl-ACP:malonyl-[acyl-carrier-protein] C-acyltransferase (decarboxylating) (EC 2.3.1.0), no gene assigned.
- H+ + NADPH + 13-methyl-3-oxo-tetra-decanoyl-ACP <=> NADP + 13-methyl-3-hydroxy-tetra-decanoyl-ACP in the cytosol. 13-methyl-3-oxo-tetra-decanoyl-ACP:NADP+ oxidoreductase (EC 1.1.1.0), no gene assigned.
- 13-methyl-3-hydroxy-tetra-decanoyl-ACP => H2O + 13-methyl-trans-tetra-dec-2-enoyl-ACP in the cytosol. 13-methyl-3-hydroxy-tetra-decanoyl-ACP hydro-lyase (EC 4.2.1.0), encoded by unknown gene.
- H+ + NADH + 13-methyl-trans-tetra-dec-2-enoyl-ACP => NAD + 13-methyl-tetra-decanoyl-ACP in the cytosol. 13-methyl-trans-tetra-dec-2-enoyl-ACP:NAD+ oxidoreductase (A-specific) (EC 1.3.1.0), no gene assigned.
- H+ + Malonyl-acyl-carrierprotein- + 13-methyl-tetra-decanoyl-ACP => ACP + CO2 + 15-methyl-3-oxo-hexa-decanoyl-ACP in the cytosol. 13-methyl-tetra-decanoyl-ACP:malonyl-[acyl-carrier-protein] C-acyltransferase (decarboxylating) (EC 2.3.1.0), no gene assigned.
- H+ + NADPH + 15-methyl-3-oxo-hexa-decanoyl-ACP <=> NADP + 15-methyl-3-hydroxy-hexa-decanoyl-ACP in the cytosol. 15-methyl-3-oxo-hexa-decanoyl-ACP:NADP+ oxidoreductase (EC 1.1.1.0), no gene assigned.
- 15-methyl-3-hydroxy-hexa-decanoyl-ACP => H2O + 15-methyl-trans-hexa-dec-2-enoyl-ACP in the cytosol. 15-methyl-3-hydroxy-hexa-decanoyl-ACP hydro-lyase (EC 4.2.1.0), encoded by unknown gene.
- H+ + NADH + 15-methyl-trans-hexa-dec-2-enoyl-ACP => NAD + 15-methyl-hexa-decanoyl-ACP in the cytosol. 15-methyl-trans-hexa-dec-2-enoyl-ACP:NAD+ oxidoreductase (A-specific) (EC 1.3.1.0), no gene assigned.
- H+ + NADPH + 4-methyl-3-oxo-pentanoyl-ACP <=> NADP + 4-methyl-3-hydroxy-pentanoyl-ACP in the cytosol. 4-methyl-3-oxo-pentanoyl-ACP:NADP+ oxidoreductase (EC 1.1.1.0), no gene assigned.
- H+ + NADPH + 12-methyl-3-oxo-tridecanoyl-ACP <=> NADP + 12-methyl-3-hydroxy-tridecanoyl-ACP in the cytosol. 12-methyl-3-oxo-tridecanoyl-ACP:NADP+ oxidoreductase (EC 1.1.1.0), no gene assigned.
- H+ [extracellular] + L-Rhamnose [extracellular] <=> H+ [cytosol] + L-Rhamnose [cytosol]. L-rhamnose transport via proton symport, no gene assigned.
- ATP [cytosol] + H2O [cytosol] + Vitamin B12 [extracellular] => H+ [cytosol] + ADP [cytosol] + Phosphate [cytosol] + Vitamin B12 [cytosol]. Vitamin ABC transport, no gene assigned.
- H+ [extracellular] + Inosine [extracellular] <=> H+ [cytosol] + Inosine [cytosol]. INSt2r, no gene assigned.
- 45 UDP-glucose + Prenol-45n teichoic acid <=> 45 UDP + Prenol-45n teichoic acid-glucose substituted in the cytosol. Poly(glycerol-phosphate) alpha-glucosyltransferase (EC 2.4.1.52), no gene assigned.
- ATP [cytosol] + H2O [cytosol] + Phosphate [extracellular] <=> H+ [cytosol] + ADP [cytosol] + 2 Phosphate [cytosol]. Orthophosphate-ABC transport (EC 3.6.3.27), no gene assigned.
- H+ + hexadecanoyl-acp + Malonyl-acyl-carrierprotein- => ACP + CO2 + 3-Oxooctodecanoyl-ACP in the cytosol. 3-Oxooctodecanoyl-ACP:malonyl-[acyl-carrier-protein] C-acyltransferase (decarboxylating) (EC 2.3.1.0), no gene assigned.
- H+ + NADPH + 3-Oxooctodecanoyl-ACP <=> NADP + 3-Hydroxyoctodecanoyl-ACP in the cytosol. 3-Hydroxyoctodecanoyl-ACP:NADP+ oxidoreductase (EC 1.1.1.0), no gene assigned.
- 4.5 H+ [cytosol] + NADH [cytosol] + Ubiquinone-8 [cytosol] <=> NAD [cytosol] + 3.5 H+ [extracellular] + Ubiquinol-8 [cytosol]. NADH dehydrogenase (ubiquinone-8 & 3.5 protons) (EC 1.6.5.3), no gene assigned.
- H+ [extracellular] + L-Lysine [cytosol] <=> H+ [cytosol] + L-Lysine [extracellular]. LYSt3r, no gene assigned.
- Phosphoenolpyruvate [cytosol] + Dulcose [extracellular] <=> Pyruvate [cytosol] + Galactitol 1-phosphate [cytosol]. Galactitol transport via PEP:Pyr PTS, no gene assigned.
- H+ + Acetyl-CoA + CO2 + Reducedferredoxin <=> CoA + Pyruvate + Oxidizedferredoxin in the cytosol. rxn05938 (EC 1.2.7.1), no gene assigned.
- H2O + Pyruvate + Ubiquinone-8 => Acetate + CO2 + Ubiquinol-8 in the cytosol. pyruvate oxidase (EC 1.2.2.2), no gene assigned.
- ALCTT + TPP <=> Pyruvate + 2-Hydroxyethyl-ThPP in the cytosol. 2-Acetolactate pyruvate-lyase (carboxylating) (EC 2.2.1.6), no gene assigned.